AGORA2 Enterococcus faecalis ERV103: Vitamin B12 metabolism
Organism: Enterococcus faecalis ERV103
12 reactions and 2 genes.

1. adenosylcobinamide amidohydrolase (ADCOBASr), EC 3.5.1.90
   adenosyl-cobyric acid + 1-Aminopropan-2-ol ⇌ Adenosyl cobinamide + H2O  (cytosol)
   Genes: WP_002382131.1

2. Adenosyl cobinamide kinase (ADOCBIK), EC 2.7.1.156
   Adenosyl cobinamide + ATP → Adenosyl cobinamide phosphate + ADP + H+  (cytosol)

3. Adenosyl cobinamide phosphate guanyltransferase (ACBIPGT), EC 2.7.1.156
   Adenosyl cobinamide phosphate + GTP + H+ → Adenosine-GDP-cobinamide + Diphosphate  (cytosol)

4. Adenosylcobalamin 5-phosphate synthase (ADOCBLS), EC 3.1.3.73
   Adenosine-GDP-cobinamide + N1-(alpha-D-ribosyl)-5,6-dimethylbenzimidazole → Adenosylcobalamin + GMP + H+  (cytosol)

5. Cobinamide adenyltransferase (CBIAT), EC 2.5.1.17
   ATP + Cobinamide + H+ ⇌ Adenosyl cobinamide + triphosphate(5-)  (cytosol)

6. Oxygen Independent coproporphyrinogen-III oxidase (CPPPGO2), EC 1.3.99.22
   2 S-Adenosyl-L-methionine + Coproporphyrinogen III → 2 CO2 + 2 5-Deoxyadenosine + 2 L-methionine + Protoporphyrinogen IX  (cytosol)

7. protoporphyrinogen oxidase (anaerobic) (PPPGO3), EC 1.3.3.4
   3 Fumarate + Protoporphyrinogen IX → Protoporphyrin + 3 Succinate  (cytosol)

8. cob(I)yrinic acid a,c-diamide adenosyltransferase (CYRDAAT), EC 2.5.1.17
   ATP + Cob(I)yrinate a,c diamide + H+ → Adenosyl cobyrinate diamide + triphosphate(5-)  (cytosol)
   Genes: 1134785.3.662_31.peg

9. alpha-ribazole 5-phosphate phosphatase (RZ5PP), EC 3.1.3.-
   N1-(5-Phospho-alpha-D-ribosyl)-5,6-dimethylbenzimidazole + H2O → phosphate + N1-(alpha-D-ribosyl)-5,6-dimethylbenzimidazole  (cytosol)

10. uroporphyrinogen methyltransferase (UPP3MT), EC 2.1.1.107
   2 S-Adenosyl-L-methionine + Uroporphyrinogen III → 2 S-Adenosyl-L-homocysteine + dihydrosirohydrochlorin + H+  (cytosol)

11. sirohydrochlorin dehydrogenase (NAD) (SHCHD2), EC 1.3.1.76, 2.1.1.107
   dihydrosirohydrochlorin + NAD+ → H+ + NADH + sirohydrochlorin  (cytosol)

12. sirohydrochlorin ferrochelatase (SHCHF), EC 2.1.1.107, 1.3.1.76, 4.99.1.4
   Fe2+ + sirohydrochlorin → 3 H+ + Siroheme  (cytosol)

Genes: WP_002382131.1, 1134785.3.662_31.peg